One subsystem of 23974 (SBRG/Pseudomonas_putida_GEMs), a genome-scale metabolic model of an organism or community that the file does not name: 20 reactions and 69 genes.
The model file names no subsystems; reactions are grouped by the subsystem or pathway that their identifiers have in BiGG, VMH, KEGG or MetaCyc, so a group may be only a fragment of its pathway.

- ADP [cytosol] + 4 H+ [compartment p] + Phosphate [cytosol] <-> ATP [cytosol] + H2O [cytosol] + 3 H+ [cytosol]. ATP synthase four protons for one ATP periplasm (EC 3.6.3.14), encoded by PP_5417 and atpE [PP_5418] and PP_5419 and PP_5412 and PP_5413 and PP_5414 and PP_5415 and PP_5416 and PP_5420.
- 2 H+ [cytosol] + 0.5 O2 [cytosol] + Ubiquinol-8 [cytosol] -> H2O [cytosol] + 2 H+ [compartment p] + Ubiquinone-8 [cytosol]. cytochrome oxidase bd ubiquinol 8 2 protons periplasm, encoded by PP_4650 and PP_4651.
- 4 H+ [cytosol] + 0.5 O2 [cytosol] + Ubiquinol-8 [cytosol] -> H2O [cytosol] + 4 H+ [compartment p] + Ubiquinone-8 [cytosol]. cytochrome oxidase bo3 ubiquinol 8 4 protons periplasm, encoded by PP_0812 and PP_0813 and PP_0814 and PP_0815.
- Glycerol 3-phosphate + Ubiquinone-8 -> Dihydroxyacetone phosphate + Ubiquinol-8 in the cytosol. glycerol 3 phosphate dehydrogenase ubiquinone 8 (EC 1.1.99.5), encoded by PP_1073.
- D-Glucose [compartment p] + H2O [compartment p] + Ubiquinone-8 [cytosol] -> D-Gluconate [compartment p] + H+ [compartment p] + Ubiquinol-8 [cytosol]. Glucose dehydrogenase ubiquinone 8 as acceptor periplasm, encoded by PP_1444.
- D-Lactate + Ubiquinone-8 -> Pyruvate + Ubiquinol-8 in the cytosol. D lactate dehydrogenase (EC 1.1.2.4), encoded by PP_4737 or (PP_3745 and PP_3746 and PP_3747).
- L-Lactate + Ubiquinone-8 -> Pyruvate + Ubiquinol-8 in the cytosol. L Lactate dehydrogenase ubiquinone (EC 1.1.2.3), encoded by PP_4736.
- 4 H+ [cytosol] + NADH [cytosol] + Ubiquinone-8 [cytosol] -> 3 H+ [compartment p] + NAD+ [cytosol] + Ubiquinol-8 [cytosol]. NADH dehydrogenase ubiquinone 8 3 protons periplasm (EC 1.6.5.3), encoded by PP_4119 and PP_4120 and PP_4121 and PP_4122 and PP_4123 and PP_4124 and PP_4125 and PP_4126 and PP_4127 and PP_4128 and PP_4129 and PP_4130 and PP_4131.
- H+ + NADH + Ubiquinone-8 -> NAD+ + Ubiquinol-8 in the cytosol. NADH dehydrogenase ubiquinone 8 (EC 1.6.5.3), encoded by PP_0626 or PP_3720.
- H+ + NADPH + Ubiquinone-8 -> NADP+ + Ubiquinol-8 in the cytosol. NADPH Quinone Reductase Ubiquinone 8 (EC 1.6.99.6), encoded by PP_0072 or PP_3720.
- NAD+ + NADPH -> NADH + NADP+ in the cytosol. NAD transhydrogenase (EC 1.6.1.1, 1.6.1.2, 1.6.1.3), encoded by (PP_0155 and PP_0156) or PP_2151.
- 5 H+ + 3 NADH + Nitrite -> 2 H2O + 3 NAD+ + Ammonium in the cytosol. nitrite Reductase NADH (EC 1.7.1.15, 1.7.1.4), encoded by PP_1705 and PP_1706.
- FADH2 + Ubiquinone-8 <-> FAD + Ubiquinol-8 in the cytosol. succinate dehyrdogenase, encoded by PP_4201 and PP_4202 and PP_4203.
- Ubiquinone-8 + Succinate -> Fumarate + Ubiquinol-8 in the cytosol. succinate dehydrogenase irreversible (EC 1.3.99.1), encoded by PP_4190 and PP_4191 and PP_4192 and PP_4193.
- 2 H+ [compartment p] + NADH [cytosol] + NADP+ [cytosol] -> 2 H+ [cytosol] + NAD+ [cytosol] + NADPH [cytosol]. NAD(P) transhydrogenase (EC 1.6.1.1), encoded by (PP_0155 and PP_0156) or PP_2151.
- H+ + NADPH + Oxidized thioredoxin -> NADP+ + Reduced thioredoxin in the cytosol. thioredoxin reductase NADPH (EC 1.8.1.9), encoded by (PP_5215 and PP_0786 and PP_0786) or PP_0510.
- H2O + Diphosphate -> H+ + 2 Phosphate in the cytosol. Inorganic diphosphatase (EC 3.6.1.1), encoded by PP_0538.
- 2 Ferricytochrome c [cytosol] + 2 H+ [cytosol] + Ubiquinol-8 [cytosol] -> 2 Ferrocytochrome c [cytosol] + 2 H+ [compartment p] + Ubiquinone-8 [cytosol]. ubiquinol cytochrome c reductase (EC 1.10.2.2), encoded by PP_1317 and PP_1318 and PP_1319.
- 2 Ferrocytochrome c [cytosol] + 2 H+ [cytosol] + 0.5 O2 [cytosol] -> 2 Ferricytochrome c [cytosol] + H2O [cytosol] + 2 H+ [compartment p]. cytochrome c oxidase aa3 2 protons1 electron periplasm, encoded by PP_0103 and PP_0104 and PP_0105 and PP_0106.
- 2 Ferrocytochrome c [cytosol] + H+ [cytosol] + 0.5 O2 [cytosol] -> 2 Ferricytochrome c [cytosol] + H2O [cytosol] + H+ [compartment p]. cytochrome c oxidase bb3 05 protons1 electron periplasm, encoded by (PP_4250 and PP_4251 and PP_4252 and PP_4253) or (PP_4255 and PP_4256 and PP_4257 and PP_4258).

Genes: PP_5417, atpE, PP_5419, PP_5412, PP_5413, PP_5414, PP_5415, PP_5416, PP_5420, PP_1317, PP_1318, PP_1319, PP_4650, PP_4651, PP_0812, PP_0813, PP_0814, PP_0815, PP_0103, PP_0104, PP_0105, PP_0106, PP_4250, PP_4251, PP_4252, PP_4253, PP_4255, PP_4256, PP_4257, PP_4258, PP_1073, PP_1444, PP_4737, PP_3745, PP_3746, PP_3747, PP_4736, PP_4119, PP_4120, PP_4121, PP_4122, PP_4123, PP_4124, PP_4125, PP_4126, PP_4127, PP_4128, PP_4129, PP_4130, PP_4131, PP_0626, PP_3720, PP_0072, PP_0155, PP_0156, PP_2151, PP_1705, PP_1706, PP_4201, PP_4202, PP_4203, PP_4190, PP_4191, PP_4192, PP_4193, PP_5215, PP_0786, PP_0510, PP_0538

Subsystem: Oxidative Phosphorylation